Glycolysis / Gluconeogenesis in Helicobacter pylori (strain PeCan4)
Subsystem of Path2Models BMID000000140440, a genome-scale metabolic model of Helicobacter pylori (strain PeCan4). It holds 33 reactions and 35 genes.
The model assigns no subsystems; reactions are grouped by the KEGG pathway of their KEGG reaction, so a group may be only a fragment of its pathway. Arrows are two-way because the pipeline did not curate directions.

- D-fructofuranose 1,6-bisphosphate(4-) ⇌ D-glyceraldehyde 3-phosphate + glycerone phosphate in the intracellular. D-fructose-1,6-bisphosphate D-glyceraldehyde-3-phosphate-lyase (glycerone-phosphate-forming) (EC 4.1.2.13), encoded by HPPC_00890 or MetaCyc_GH9T_169_MONOMER. KEGG R01068, R01070.
- H(+) + NADH(2-) + 3-phosphonato-D-glyceroyl phosphate(4-) ⇌ D-glyceraldehyde 3-phosphate + NAD(+) + phosphate in the intracellular. D-glyceraldehyde-3-phosphate:NAD+ oxidoreductase (phosphorylating) (EC 1.2.1.12, 1.2.1.13, 1.2.1.59), encoded by HPPC_04640 or HPPC_06625. KEGG R01061.
- glycerone phosphate ⇌ D-glyceraldehyde 3-phosphate in the intracellular. D-glyceraldehyde-3-phosphate aldose-ketose-isomerase (EC 5.3.1.1), encoded by HPPC_00970 or MetaCyc_GH9T_185_MONOMER. KEGG R01015.
- H(+) + 3-phosphonato-D-glyceroyl phosphate(4-) + NADPH ⇌ NADP(+) + D-glyceraldehyde 3-phosphate + phosphate in the intracellular. D-glyceraldehyde-3-phosphate:NADP+ oxidoreductase (phosphorylating) (EC 1.2.1.13, 1.2.1.59), encoded by HPPC_04640 or HPPC_06625 or MetaCyc_GH9T_901_MONOMER or MetaCyc_GH9T_1306_MONOMER. KEGG R01063.
- H2O + NADP(+) + D-glyceraldehyde 3-phosphate ⇌ 2 H(+) + 3-phospho-D-glycerate + NADPH in the intracellular. D-glyceraldehyde 3-phosphate:NADP+ oxidoreductase (EC 1.2.1.9), encoded by MetaCyc_GH9T_901_MONOMER or MetaCyc_GH9T_1306_MONOMER. KEGG R01058.
- 3-phospho-D-glycerate ⇌ 2-phospho-D-glycerate in the intracellular. 2-Phospho-D-glycerate 2,3-phosphomutase (EC 5.4.2.1, 5.4.2.4), encoded by HPPC_04925 or MetaCyc_GH9T_956_MONOMER. KEGG R01518.
- H2O + phosphoenolpyruvate ⇌ 2-phospho-D-glycerate in the intracellular. 2-phospho-D-glycerate hydro-lyase (phosphoenolpyruvate-forming) (EC 4.2.1.11), encoded by HPPC_00785 or MetaCyc_GH9T_148_MONOMER. KEGG R00658.
- 3-phosphonato-D-glyceroyl phosphate(4-) + ADP ⇌ 3-phospho-D-glycerate + ATP in the intracellular. ATP:3-phospho-D-glycerate 1-phosphotransferase (EC 2.7.2.3), encoded by HPPC_06620 or MetaCyc_GH9T_1305_MONOMER. KEGG R01512.
- H(+) + NADH(2-) + Enzyme N6-(lipoyl)lysine ⇌ dihydrolipoylprotein + NAD(+) in the intracellular. enzyme N6-(dihydrolipoyl)lysine:NAD+ oxidoreductase (EC 1.8.1.4), encoded by HPPC_02920 or HPPC_02925 or HPPC_02930 or HPPC_02935 or HPPC_05385 or HPPC_05390 or HPPC_05395 or HPPC_05400. KEGG R07618.
- dihydrolipoylprotein + acetyl-CoA(4-) ⇌ CoA + [Dihydrolipoyllysine-residue acetyltransferase] S-acetyldihydrolipoyllysine in the intracellular. acetyl-CoA:enzyme N6-(dihydrolipoyl)lysine S-acetyltransferase (EC 2.3.1.12), encoded by HPPC_05385 or HPPC_05390 or HPPC_05395 or HPPC_05400. KEGG R02569.
- H(+) + [Dihydrolipoyllysine-residue acetyltransferase] S-acetyldihydrolipoyllysine + Thiamine diphosphate ⇌ 2-Hydroxyethyl-ThPP + Enzyme N6-(lipoyl)lysine in the intracellular. R03270 (EC 1.2.4.1), encoded by HPPC_05385 or HPPC_05390 or HPPC_05395 or HPPC_05400. KEGG R03270.
- H(+) + H(+) + pyruvate + Thiamine diphosphate ⇌ CO(2) + 2-Hydroxyethyl-ThPP in the intracellular. pyruvate:thiamin diphosphate acetaldehydetransferase (decarboxylating) (EC 1.2.4.1, 2.2.1.6, 4.1.1.1), encoded by HPPC_05385 or HPPC_05390 or HPPC_05395 or HPPC_05400. KEGG R00014.
- H(+) + CO(2) + reduced ferredoxin + acetyl-CoA(4-) ⇌ CoA + oxidized ferredoxin + pyruvate in the intracellular. pyruvate:ferredoxin 2-oxidoreductase (CoA-acetylating) (EC 1.2.7.-, 1.2.7.1), encoded by HPPC_05385 or HPPC_05390 or HPPC_05395 or HPPC_05400 or MetaCyc_GH9T_1056_MONOMER. KEGG R01196.
- pyruvate + ATP ⇌ H(+) + ADP + phosphoenolpyruvate in the intracellular. ATP:pyruvate 2-O-phosphotransferase (EC 2.7.1.40), encoded by HPPC_00990 or HPPC_00610. KEGG R00200.
- H(+) + NADH(2-) + pyruvate ⇌ (S)-lactate + NAD(+) in the intracellular. (S)-Lactate:NAD+ oxidoreductase (EC 1.1.1.27), no gene assigned. KEGG R00703.
- H(+) + NADH(2-) + acetaldehyde ⇌ ethanol + NAD(+) in the intracellular. ethanol:NAD+ oxidoreductase (EC 1.1.1.1, 1.1.1.6, 1.1.1.71, 1.1.1.78), no gene assigned. KEGG R00754.
- H2O + D-fructofuranose 1,6-bisphosphate(4-) ⇌ beta-D-fructofuranose 6-phosphate(2-) + phosphate in the intracellular. D-Fructose-1,6-bisphosphate 1-phosphohydrolase (EC 3.1.3.11), encoded by HPPC_07615 or MetaCyc_GH9T_1506_MONOMER. KEGG R00762, R04780.
- beta-D-fructofuranose 6-phosphate(2-) ⇌ alpha-D-glucose 6-phosphate(2-) in the intracellular. alpha-D-Glucose 6-phosphate ketol-isomerase (EC 5.3.1.9), encoded by HPPC_05680 or MetaCyc_GH9T_1111_MONOMER. KEGG R02740.
- alpha-D-glucose 6-phosphate(2-) ⇌ alpha-D-glucose 1-phosphate(2-) in the intracellular. alpha-D-Glucose 1-phosphate 1,6-phosphomutase (EC 5.4.2.10, 5.4.2.2, 5.4.2.5, 5.4.2.6, 5.4.2.8), encoded by HPPC_06270. KEGG R00959.
- alpha-D-glucose 6-phosphate(2-) ⇌ beta-D-glucose 6-phosphate(2-) in the intracellular. alpha-D-Glucose 6-phosphate ketol-isomerase (EC 5.1.3.15, 5.3.1.9), encoded by HPPC_05680. KEGG R02739.
- beta-D-fructofuranose 6-phosphate(2-) ⇌ beta-D-glucose 6-phosphate(2-) in the intracellular. D-glucose-6-phosphate aldose-ketose-isomerase (EC 5.3.1.9), encoded by HPPC_05680 or MetaCyc_GH9T_1111_MONOMER. KEGG R00771, R03321.
- H(+) + beta-D-glucose 6-phosphate(2-) + ADP ⇌ beta-D-glucose + ATP in the intracellular. ATP:beta-D-glucose 6-phosphotransferase (EC 2.7.1.1, 2.7.1.2), encoded by HPPC_05355 or MetaCyc_GH9T_1047_MONOMER. KEGG R01600.
- beta-D-glucose + an oligophosphate ⇌ an oligophosphate + beta-D-glucose 6-phosphate(2-) in the intracellular. Polyphosphate:D-glucose 6-phosphotransferase (EC 2.7.1.63), encoded by HPPC_05355. KEGG R02187.
- an oligophosphate + alpha-D-glucose ⇌ an oligophosphate + alpha-D-glucose 6-phosphate(2-) in the intracellular. Polyphosphate:D-glucose 6-phosphotransferase (EC 2.7.1.63), encoded by HPPC_05355. KEGG R02189.
- H(+) + alpha-D-glucose 6-phosphate(2-) + ADP ⇌ ATP + alpha-D-glucose in the intracellular. ATP:alpha-D-glucose 6-phosphotransferase (EC 2.7.1.1, 2.7.1.2), encoded by HPPC_05355. KEGG R01786.
- H2O + alpha-D-glucose 6-phosphate(2-) ⇌ phosphate + alpha-D-glucose in the intracellular. alpha-D-Glucose 6-phosphate phosphohydrolase (EC 3.1.3.9), encoded by HPPC_05355. KEGG R01788.
- H(+) + AMP + alpha-D-glucose 6-phosphate(2-) ⇌ ADP + alpha-D-glucose in the intracellular. ADP:D-glucose 6-phosphotransferase (EC 2.7.1.147), encoded by HPPC_05355. KEGG R09085.
- beta-D-glucose ⇌ alpha-D-glucose in the intracellular. D-glucose 1-epimerase (EC 5.1.3.3), no gene assigned. KEGG R01602.
- H(+) + AMP + beta-D-glucose 6-phosphate(2-) ⇌ beta-D-glucose + ADP in the intracellular. ADP:D-glucose 6-phosphotransferase (EC 2.7.1.147), encoded by HPPC_05355. KEGG R09086.
- H(+) + D-fructofuranose 1,6-bisphosphate(4-) + ADP ⇌ ATP + beta-D-fructofuranose 6-phosphate(2-) in the intracellular. ATP:D-fructose-6-phosphate 1-phosphotransferase (EC 2.7.1.11), encoded by HPPC_07615. KEGG R00756, R04779.
- H(+) + AMP + D-fructofuranose 1,6-bisphosphate(4-) ⇌ ADP + beta-D-fructofuranose 6-phosphate(2-) in the intracellular. ADP:D-fructose-6-phosphate 1-phosphotransferase (EC 2.7.1.146), encoded by HPPC_07615. KEGG R05805, R09084.
- diphosphate(3-) + AMP + acetyl-CoA(4-) ⇌ CoA + acetate + ATP in the intracellular. Acetate:CoA ligase (AMP-forming) (EC 6.2.1.1), encoded by HPPC_02025 or MetaCyc_GH9T_394_MONOMER. KEGG R00235.
- CoA + acetate + ATP ⇌ acetyl-CoA(4-) + ADP + phosphate in the intracellular. Acetate:CoA ligase (ADP-forming) (EC 6.2.1.13), encoded by HPPC_02025 or MetaCyc_GH9T_110_MONOMER. KEGG R00229.

Genes: HPPC_00890, MetaCyc_GH9T_169_MONOMER, HPPC_00785, MetaCyc_GH9T_148_MONOMER, HPPC_04925, MetaCyc_GH9T_956_MONOMER, HPPC_04640, HPPC_06625, HPPC_00970, MetaCyc_GH9T_185_MONOMER, HPPC_07615, MetaCyc_GH9T_1506_MONOMER, HPPC_05680, MetaCyc_GH9T_1111_MONOMER, HPPC_06270, HPPC_05355, MetaCyc_GH9T_1047_MONOMER, HPPC_06620, MetaCyc_GH9T_1305_MONOMER, HPPC_05385, HPPC_05390, HPPC_05395, HPPC_05400, MetaCyc_GH9T_1056_MONOMER, HPPC_02025, MetaCyc_GH9T_394_MONOMER, HPPC_00990, HPPC_00610, MetaCyc_GH9T_901_MONOMER, MetaCyc_GH9T_1306_MONOMER, MetaCyc_GH9T_110_MONOMER, HPPC_02920, HPPC_02925, HPPC_02930, HPPC_02935